Drug metabolism in Salmonella enterica subsp enterica serovar Gallinarum str 9184
Subsystem of AGORA2 Salmonella enterica subsp enterica serovar Gallinarum str 9184, a genome-scale metabolic model of Salmonella enterica subsp enterica serovar Gallinarum str 9184, version 2.01. It holds 12 reactions and 4 genes.

reaction | equation | compartment | EC | gene rule | PMID
Dihydrouracil Dehydrogenase (NADP) (5,6-dihydro-fluorouracil) | 5,6-Dihydro-5-fluorouracil + NADP+ ⇌ 5-Fluorouracil + H+ + NADPH | cytosol | - | 685040.3.619_36.peg or 685040.3.620_36.peg | -
5-aminosalicylic acid acetylation | 5-Aminosalicylic Acid (Mesalamine) + Acetyl-CoA → N-Acetyl-5-Aminosalicylic Acid + CoA | cytosol | - | 685040.3.4694_48.peg | -
Chloramphenicol Microbiota nitroreduction, periplasmatic | Chloramphenicol [periplasm] + H+ [cytosol] + NADPH [cytosol] ⇌ H2O [cytosol] + NADP+ [cytosol] + Nitrosochloramphenicol [periplasm] | several | - | - | -
Cytochrome Cbb3 oxidase (Ubiquinol), periplasmatic | 4 H+ [cytosol] + 0.5 O2 [cytosol] + Ubiquinol-8 [cytosol] → H2O [cytosol] + 4 H+ [periplasm] + Ubiquinone-8 [cytosol] | several | - | - | -
Clonazepam Microbiota nitroreduction, periplasmatic | Clonazepam [periplasm] + 3 H+ [cytosol] + 3 NADPH [cytosol] ⇌ 7-Aminoclonazepam [periplasm] + 2 H2O [cytosol] + 3 NADP+ [cytosol] | several | - | - | -
Cytosine Deaminase (5-Fluorocytosine) | 5-Fluorocytosine + H2O + H+ → 5-Fluorouracil + Ammonium | cytosol | - | 685040.3.695.peg | -
H+/K+ Gastric/Non-Gastric P-ATPase And ABC ATPase, periplasmatic | ATP [cytosol] + H2O [cytosol] + potassium [periplasm] → ADP [cytosol] + H+ [periplasm] + potassium [cytosol] + phosphate [cytosol] | several | 3.6.3.10, 3.6.3.12 | - | -
5-aminosalicylic acid acetylation | Acetyl-CoA + Isoniazid ⇌ N-Acetylisoniazid + CoA | cytosol | - | 685040.3.4694_48.peg | -
Nitrazepam Microbiota nitroreduction, periplasmatic | 3 H+ [periplasm] + 3 NADPH [cytosol] + Nitrazepam, Benzalin, Neozepam [periplasm] ⇌ 7-Amino Nitrozepam [periplasm] + 2 H2O [periplasm] + 3 NADP+ [cytosol] | several | - | - | -
Selenate reductase (2-demethylmenaquinone), periplasmatic | 2-Demethylmenaquinol 8 [cytosol] + selenate [periplasm] → 2-Demethylmenaquinone 8 [cytosol] + H2O [periplasm] + selenite [periplasm] | several | - | - | -
Selenate reductase (Menaquinol), periplasmatic | Menaquinol 8 [cytosol] + selenate [periplasm] → H2O [periplasm] + Menaquinone 8 [cytosol] + selenite [periplasm] | several | - | - | -
NAD(P) transhydrogenase, periplasmatic | 2 H+ [periplasm] + NADH [cytosol] + NADP+ [cytosol] → 2 H+ [cytosol] + NAD+ [cytosol] + NADPH [cytosol] | several | 1.6.1.1 | - | -